Prevotella ruminicola (ewi-byte/CowmunityModel): Butanoate metabolism
Organism: an organism or community that the file does not name
3 reactions and 8 genes.
The model file names no subsystems; reactions are grouped by the subsystem or pathway that their identifiers have in BiGG, VMH, KEGG or MetaCyc, so a group may be only a fragment of its pathway.

1. Acetoacetate:CoA ligase (AMP-forming), EC 6.2.1.16
   ATP + CoA + Acetoacetate => PPi + AMP + H+ + Acetoacetyl-CoA  (cytosol_0)
   Genes: (fig|81582.3.peg.972 or fig|81582.3.peg.495 or fig|81582.3.peg.367 or fig|81582.3.peg.1810 or fig|81582.3.peg.2021 or fig|81582.3.peg.1809) and unknown gene

2. Acetoin racemase, EC 5.1.2.4
   ACTN <=> (S)-Acetoin  (cytosol_0)
   Genes: fig|81582.3.peg.2262

3. rxn02527, EC 1.1.1.-
   NADH + H+ + Butanal <=> NAD + n-Butanol  (cytosol_0)
   Genes: unknown gene and fig|81582.3.peg.870

Genes: fig|81582.3.peg.972, fig|81582.3.peg.495, fig|81582.3.peg.367, fig|81582.3.peg.1810, fig|81582.3.peg.2021, fig|81582.3.peg.1809, fig|81582.3.peg.2262, fig|81582.3.peg.870